One subsystem of leu_ana (SBRG/MetPath), a genome-scale metabolic model of Escherichia coli str. K-12 substr. MG1655: 23 reactions and 24 genes.

1. 3-deoxy-D-arabino-heptulosonate 7-phosphate synthetase, EC 2.5.1.54
   D-Erythrose 4-phosphate + H2O + Phosphoenolpyruvate → 2-Dehydro-3-deoxy-D-arabino-heptonate 7-phosphate + Phosphate  (cytosol)
   Genes: aroF [b2601] or aroG [b0754] or aroH [b1704]

2. 3-dehydroquinate synthase, EC 4.2.3.4
   2-Dehydro-3-deoxy-D-arabino-heptonate 7-phosphate → 3-Dehydroquinate + Phosphate  (cytosol)
   Genes: aroB [b3389]

3. 3-dehydroquinate dehydratase, irreversible, EC 4.2.1.10
   3-Dehydroquinate → 3-Dehydroshikimate + H2O  (cytosol)
   Genes: aroD [b1693]

4. Shikimate dehydrogenase, EC 1.1.1.25, 1.1.1.282
   3-Dehydroshikimate + H+ + NADPH ⇌ NADP+ + Shikimate  (cytosol)
   Genes: ydiB [b1692] or aroE [b3281]

5. Shikimate kinase, EC 2.7.1.71
   ATP + Shikimate → ADP + H+ + Shikimate 5-phosphate  (cytosol)
   Genes: aroK [b3390] or aroL [b0388]

6. 3-phosphoshikimate 1-carboxyvinyltransferase, EC 2.5.1.19
   Phosphoenolpyruvate + Shikimate 5-phosphate ⇌ 5-O-(1-Carboxyvinyl)-3-phosphoshikimate + Phosphate  (cytosol)
   Genes: aroA [b0908]

7. Chorismate synthase, EC 4.2.3.5
   5-O-(1-Carboxyvinyl)-3-phosphoshikimate → Chorismate + Phosphate  (cytosol)
   Genes: aroC [b2329]

8. Anthranilate synthase, EC 4.1.3.27
   Chorismate + L-Glutamine → Anthranilate + L-Glutamate + H+ + Pyruvate  (cytosol)
   Genes: trpD [b1263] and trpE [b1264]

9. Acetyl-CoA:anthranilate acetyltransferase
   Acetyl-CoA + Anthranilate → N-Acetylanthranilate + CoA  (cytosol)
   Genes: nhoA [b1463]

10. Anthranilate phosphoribosyltransferase, EC 2.4.2.18
   Anthranilate + 5-Phospho-alpha-D-ribose 1-diphosphate → Diphosphate + N-(5-Phospho-D-ribosyl)anthranilate  (cytosol)
   Genes: trpD [b1263]

11. Phosphoribosylanthranilate isomerase (irreversible), EC 5.3.1.24
   N-(5-Phospho-D-ribosyl)anthranilate → 1-(2-Carboxyphenylamino)-1-deoxy-D-ribulose 5-phosphate  (cytosol)
   Genes: trpC [b1262]

12. Indole-3-glycerol-phosphate synthase, EC 4.1.1.48
   1-(2-Carboxyphenylamino)-1-deoxy-D-ribulose 5-phosphate + H+ → C'-(3-Indolyl)-glycerol 3-phosphate + CO2 + H2O  (cytosol)
   Genes: trpC [b1262]

13. Tryptophan synthase (indoleglycerol phosphate), EC 4.2.1.20
   C'-(3-Indolyl)-glycerol 3-phosphate + L-Serine → Glyceraldehyde 3-phosphate + H2O + L-Tryptophan  (cytosol)
   Genes: trpA [b1260] and trpB [b1261]

14. Tryptophanase (L-tryptophan), EC 4.1.99.1
   H2O + L-Tryptophan ⇌ Indole + Ammonium + Pyruvate  (cytosol)
   Genes: tnaA [b3708]

15. Tryptophan synthase (indole), EC 4.2.1.122, 4.2.1.20
   Indole + L-Serine → H2O + L-Tryptophan  (cytosol)
   Genes: trpA [b1260] and trpB [b1261]

16. Tryptophan synthase (indoleglycerol phosphate), EC 4.1.2.8, 4.2.1.20
   C'-(3-Indolyl)-glycerol 3-phosphate → Glyceraldehyde 3-phosphate + Indole  (cytosol)
   Genes: trpA [b1260] and trpB [b1261]

17. Phenylalanine transaminase, EC 2.6.1.1, 2.6.1.5, 2.6.1.57
   2-Oxoglutarate + L-Phenylalanine ⇌ L-Glutamate + Phenylpyruvate  (cytosol)
   Genes: tyrB [b4054] or aspC [b0928] or ilvE [b3770]

18. Tyrosine transaminase, EC 2.6.1.1, 2.6.1.5, 2.6.1.57
   2-Oxoglutarate + L-Tyrosine ⇌ 3-(4-Hydroxyphenyl)pyruvate + L-Glutamate  (cytosol)
   Genes: tyrB [b4054] or aspC [b0928]

19. Chorismate mutase, EC 5.4.99.5
   Chorismate → Prephenate  (cytosol)
   Genes: pheA [b2599] or tyrA [b2600]

20. Prephenate dehydrogenase, EC 1.3.1.12
   NAD+ + Prephenate → 3-(4-Hydroxyphenyl)pyruvate + CO2 + NADH  (cytosol)
   Genes: tyrA [b2600]

21. Prephenate dehydratase, EC 4.2.1.51, 4.2.1.91
   H+ + Prephenate → CO2 + H2O + Phenylpyruvate  (cytosol)
   Genes: pheA [b2599]

22. Quinate dehydrogenase, EC 1.1.1.24, 1.1.1.282
   NAD+ + Quinate ⇌ 3-Dehydroquinate + 2 H+ + NADH  (cytosol)
   Genes: ydiB [b1692]

23. Phospho-L-tyrosine phosphatase (periplasmic)
   H2O + Phosphotyrosine → Phosphate + L-Tyrosine  (periplasm)
   Genes: aphA [b4055]

Genes: nhoA, trpD, trpE, pheA, tyrA, aroC, aroF, aroG, aroH, aroB, aroD, trpC, tyrB, aspC, ilvE, aroA, ydiB, aroE, aroK, aroL, tnaA, trpA, trpB, aphA

Subsystem: Tyrosine, Tryptophan, and Phenylalanine Metabolism